Organism: Rattus norvegicus
Category: Metabolite Pathway / Metabolic

Summary
A triglyceride (TG, triacylglycerol, TAG, or triacylglyceride) is an ester derived from glycerol and three fatty acids. Triglycerides are the main constituents of body fat in humans and other animals, as well as vegetable fat. They are also present in the blood to enable the bidirectional transference of adipose fat and blood glucose from the liver, and are a major component of human skin oils (Wikipedia). De novo biosynthesis of triglycerides is also known as the phosphatidic acid pathway, and it is mainly associated with the liver and adipose tissue. All membrane-localized enzymes are coloured dark green in the image. First, dihydroxyacetone phosphate (or glycerone phosphate) from glycolysis is used by the cytosolic enzyme glycerol-3-phosphate dehydrogenase [NAD(+)] to synthesize sn-glycerol 3-phosphate. Second, the mitochondrial outer membrane enzyme glycerol-3-phosphate acyltransferase esterifies an acyl-group to the sn-1 position of sn-glycerol 3-phosphate to form 1-acyl-sn-glycerol 3-phosphate (lysophosphatidic acid or LPA). The next three steps are localized to the endoplasmic reticulum membrane. The enzyme 1-acyl-sn-glycerol-3-phosphate acyltransferase converts LPA into phosphatidic acid (1,2-diacyl-sn-glycerol 3-phosphate) by esterifying an acyl-group to the sn-2 position of the glycerol backbone. Next, magnesium-dependent phosphatidate phosphatase catalyzes the conversion of phosphatidic acid into diacylglycerol. Last, the enzyme diacylglycerol O-acyltransferase synthesizes triacylglycerol from diacylglycerol and a fatty acyl-CoA.

Reactions
1. NADH + Dihydroxyacetone phosphate + Hydrogen Ion => NAD + Glycerol 3-phosphate; enzyme: Glycerol-3-phosphate dehydrogenase [NAD(+)], cytoplasmic (Gpd1l)
2. Oleoyl-CoA + Glycerol 3-phosphate => Coenzyme A + LPA(18:1(9Z)/0:0); enzyme: Glycerol-3-phosphate acyltransferase 2, mitochondrial (Gpat2)
3. Transport: LPA(18:1(9Z)/0:0) [Mitochondrial Outer Membrane] => LPA(18:1(9Z)/0:0) [Endoplasmic Reticulum Membrane]
4. LPA(18:1(9Z)/0:0) + Dihomo-gamma-Linolenoyl-CoA => Coenzyme A + PA(18:1(9Z)/20:3(8Z,11Z,14Z)); enzyme: 1-acylglycerol-3-phosphate O-acyltransferase 1
5. Water + PA(18:1(9Z)/20:3(8Z,11Z,14Z)) => DG(18:1(9Z)/20:3(8Z,11Z,14Z)/0:0) + Phosphate; enzyme: Lipin 2
6. DG(18:1(9Z)/20:3(8Z,11Z,14Z)/0:0) + Eicosapentaenoyl-CoA => Coenzyme A + TG(18:1(9Z)/20:3(8Z,11Z,14Z)/20:5(5Z,8Z,11Z,14Z,17Z)); enzyme: Diacylglycerol O-acyltransferase (Dgat1)

Linked pathways
Glycolysis via Dihydroxyacetone phosphate

Proteins
Glycerol-3-phosphate dehydrogenase [NAD(+)] (Gpd1l, D3ZAP9); Glycerol-3-phosphate acyltransferase 2, mitochondrial (Gpat2, D3ZI76); 1-acylglycerol-3-phosphate O-acyltransferase 1; Lipin 2; Diacylglycerol O-acyltransferase 1 (Dgat1, Q9ERM3)

Metabolites
Coenzyme A; DG(18:1(9Z)/20:3(8Z,11Z,14Z)/0:0); Dihomo-gamma-Linolenoyl-CoA; Dihydroxyacetone phosphate; Eicosapentaenoyl-CoA; Glycerol 3-phosphate; Hydrogen Ion; LPA(18:1(9Z)/0:0); NAD; NADH; Oleoyl-CoA; PA(18:1(9Z)/20:3(8Z,11Z,14Z)); Phosphate; TG(18:1(9Z)/20:3(8Z,11Z,14Z)/20:5(5Z,8Z,11Z,14Z,17Z)); Water

References
PMID 15057822, PMID 22673903

Pathway: De Novo Triacylglycerol Biosynthesis TG(18:1(9Z)/20:3(8Z,11Z,14Z)/20:5(5Z,8Z,11Z,14Z,17Z)) (SMP0090563, PW091583)